Pathway: Metabolic pathways - Serratia sp. Tan611 (part 7 of 9)
KEGG pathway sert01100
Organism: Serratia sp. Tan611 (Prokaryotes > Bacteria > Enterobacteria > Serratia)
Genes are placed on KEGG's reference pathway by orthology. The organism may not use every step.
Only part of this genome's gene assignments is listed here.

Further reactions:
- 4-Coumaryl alcohol <=> p-Hydroxyphenyl lignin (R04007, EC 1.11.1.21). Catalysed by catalase-peroxidase: katG.
- Coniferyl alcohol <=> Guaiacyl lignin (R02596, EC 1.11.1.21). Catalysed by catalase-peroxidase: katG.
- Sinapyl alcohol <=> Syringyl lignin (R03919, EC 1.11.1.21). Catalysed by catalase-peroxidase: katG.
- Itaconate <=> Itaconyl-CoA. ATP + Itaconate + CoA <=> ADP + Orthophosphate + Itaconyl-CoA (R02404, EC 6.2.1.5). Catalysed by succinyl-CoA synthetase alpha subunit: sucD; succinyl-CoA synthetase beta subunit: sucC.
- Glycerone phosphate <=> Methylglyoxal. Glycerone phosphate <=> Methylglyoxal + Orthophosphate (R01016, EC 4.2.3.3). Catalysed by methylglyoxal synthase: mgsA (TAN611_1786).
- D-Ribulose 5-phosphate <=> D-Ribulose. ATP + D-Ribulose <=> ADP + D-Ribulose 5-phosphate (R01526, EC 2.7.1.16). Catalysed by L-ribulokinase: araB (TAN611_2574).
- D-Ribulose <=> Ribitol. Ribitol + NAD+ <=> D-Ribulose + NADH + H+ (R01895, EC 1.1.1.56). Catalysed by ribitol 2-dehydrogenase: rbtD (TAN611_4383).
- GTP <=> GMP. GTP + H2O <=> GMP + Diphosphate (R00426, EC 3.6.1.9). Catalysed by nucleoside triphosphate diphosphatase: mazG.
- GTP <=> Guanosine 3'-diphosphate 5'-triphosphate. ATP + GTP <=> AMP + Guanosine 3'-diphosphate 5'-triphosphate (R00429, EC 2.7.6.5). Catalysed by GTP pyrophosphokinase: relA (TAN611_0818); GTP diphosphokinase / guanosine-3',5'-bis(diphosphate) 3'-diphosphatase: spoT (TAN611_4748).
- Guanosine 3'-diphosphate 5'-triphosphate <=> Guanosine 3',5'-bis(diphosphate). Guanosine 3'-diphosphate 5'-triphosphate + H2O <=> Guanosine 3',5'-bis(diphosphate) + Orthophosphate (R03409, EC 3.6.1.11, 3.6.1.40). Catalysed by exopolyphosphatase / guanosine-5'-triphosphate,3'-diphosphate pyrophosphatase: gpp (TAN611_0119), ppx (TAN611_3505).
- Guanosine 3',5'-bis(diphosphate) <=> GDP. Guanosine 3',5'-bis(diphosphate) + H2O <=> GDP + Diphosphate (R00336, EC 3.1.7.2). Catalysed by GTP diphosphokinase / guanosine-3',5'-bis(diphosphate) 3'-diphosphatase: spoT.
- GDP <=> GTP. GTP + Pyruvate <=> GDP + Phosphoenolpyruvate (R00430, EC 2.7.1.40). Catalysed by pyruvate kinase: pykF, pykA.
- GTP <=> 3',5'-Cyclic GMP. GTP <=> 3',5'-Cyclic GMP + Diphosphate (R00434, EC 4.6.1.1). Catalysed by adenylate cyclase, class 1: cyaA (TAN611_0139).
- 3',5'-Cyclic GMP <=> GMP. 3',5'-Cyclic GMP + H2O <=> GMP (R01234, EC 3.1.4.17). Catalysed by 3',5'-cyclic-nucleotide phosphodiesterase: cpdP (TAN611_1235).
- GMP <=> Guanosine. ATP + Guanosine <=> ADP + GMP (R01228, EC 2.7.1.73). Catalysed by inosine kinase: gsk (TAN611_1136).
- Guanine <=> GMP. GMP + Diphosphate <=> Guanine + 5-Phospho-alpha-D-ribose 1-diphosphate (R01229, EC 2.4.2.22, 2.4.2.8). Catalysed by hypoxanthine phosphoribosyltransferase: hpt (TAN611_3953); xanthine phosphoribosyltransferase: gpt (TAN611_0972).
- Xanthine <=> Xanthosine 5'-phosphate. Xanthosine 5'-phosphate + Diphosphate <=> Xanthine + 5-Phospho-alpha-D-ribose 1-diphosphate (R02142, EC 2.4.2.22, 2.4.2.8). Catalysed by hypoxanthine phosphoribosyltransferase: hpt; xanthine phosphoribosyltransferase: gpt.
- Xanthosine 5'-phosphate <=> Xanthosine. Xanthosine 5'-phosphate + H2O <=> Xanthosine + Orthophosphate (R02719, EC 3.1.3.5). Catalysed by 5'-nucleotidase: nagD; 5'/3'-nucleotidase: surE; 5'-nucleotidase / UDP-sugar diphosphatase: ushA.
- Xanthosine <=> Xanthine. Xanthosine + Orthophosphate <=> Xanthine + alpha-D-Ribose 1-phosphate (R02297, EC 2.4.2.1). Catalysed by purine-nucleoside phosphorylase: deoD; purine/pyrimidine-nucleoside phosphorylase: ppnP.
- dGTP <=> dGMP. dGTP + H2O <=> dGMP + Diphosphate (R01855, EC 3.6.1.-). Catalysed by XTP/dITP diphosphohydrolase: yggV (TAN611_4008).
- dGTP <=> Deoxyguanosine. dGTP + H2O <=> Deoxyguanosine + Triphosphate (R01856, EC 3.1.5.1). Catalysed by dGTPase: dgt (TAN611_0806).
- Deoxyguanosine <=> dGMP. dGMP + H2O <=> Deoxyguanosine + Orthophosphate (R01968, EC 3.1.3.5, 3.1.3.89). Catalysed by 5'-nucleotidase: nagD; 5'/3'-nucleotidase: surE; 5'-deoxynucleotidase: yfbR (TAN611_3302); 5'-nucleotidase / UDP-sugar diphosphatase: ushA.
- Deoxyguanosine <=> Guanine. Deoxyguanosine + Orthophosphate <=> Guanine + 2-Deoxy-D-ribose 1-phosphate (R01969, EC 2.4.2.1). Catalysed by purine-nucleoside phosphorylase: deoD.
- GTP <=> dGTP. GTP + Formate <=> dGTP + CO2 + H2O (R11633, EC 1.1.98.6). Catalysed by ribonucleoside-triphosphate reductase (formate): nrdD (TAN611_0512).
- Dihydrofolate <=> Folate. Dihydrofolate + NAD+ <=> Folate + NADH + H+ (R02235, EC 1.5.1.3). Catalysed by dihydrofolate reductase: folA.
- Folate <=> Tetrahydrofolate. Tetrahydrofolate + 2 NAD+ <=> Folate + 2 NADH + 2 H+ (R00937, EC 1.5.1.3). Catalysed by dihydrofolate reductase: folA.
- Tetrahydrofolate <=> 10-Formyltetrahydrofolate. 10-Formyltetrahydrofolate + H2O <=> Formate + Tetrahydrofolate (R00944, EC 3.5.1.10). Catalysed by formyltetrahydrofolate deformylase: purU (TAN611_2643), purU (TAN611_3248).
- Folinic acid <=> 5,10-Methenyltetrahydrofolate. ATP + Folinic acid + H+ <=> ADP + Orthophosphate + 5,10-Methenyltetrahydrofolate (R02301, EC 6.3.3.2). Catalysed by 5-formyltetrahydrofolate cyclo-ligase: ygfA (TAN611_3890).
- Tetrahydrofolate <=> 10-Formyltetrahydrofolate. L-Methionyl-tRNA + 10-Formyltetrahydrofolate <=> Tetrahydrofolate + N-Formylmethionyl-tRNA (R03940, EC 2.1.2.9). Catalysed by methionyl-tRNA formyltransferase: fmt (TAN611_4436).
- Tetrahydrofolate <=> 5,10-Methenyltetrahydrofolate. 5'-Phosphoribosylglycinamide + 5,10-Methenyltetrahydrofolate + H2O <=> 5'-Phosphoribosyl-N-formylglycinamide + Tetrahydrofolate (R04326, EC 2.1.2.2). Catalysed by phosphoribosylglycinamide formyltransferase 1: purN.
- Folate <=> Tetrahydrofolate. Tetrahydrofolate + 2 NADP+ <=> Folate + 2 NADPH + 2 H+ (R00940, EC 1.5.1.3). Catalysed by dihydrofolate reductase: folA.
- Dihydrofolate <=> Folate. Dihydrofolate + NADP+ <=> Folate + NADPH + H+ (R02236, EC 1.5.1.3). Catalysed by dihydrofolate reductase: folA.
- Thiosulfate <=> Sulfite. Thiosulfate + Cyanide ion <=> Sulfite + Thiocyanate (R01931, EC 2.8.1.1). Catalysed by thiosulfate/3-mercaptopyruvate sulfurtransferase: sseA; thiosulfate sulfurtransferase: glpE (TAN611_4561).
- P1,P4-Bis(5'-adenosyl)tetraphosphate <=> ADP. P1,P4-Bis(5'-adenosyl)tetraphosphate + H2O <=> 2 ADP (R00125, EC 3.6.1.41). Catalysed by bis(5'-nucleosyl)-tetraphosphatase (symmetrical): apaH (TAN611_0738).
- AMP <=> Adenine. AMP + H2O <=> Adenine + D-Ribose 5-phosphate (R00182, EC 3.2.2.4). Catalysed by AMP nucleosidase: amn (TAN611_3161); pyrimidine/purine-5'-nucleotide nucleosidase: ppnN (TAN611_3755).
- Adenosine <=> Adenine. Adenosine + Orthophosphate <=> Adenine + alpha-D-Ribose 1-phosphate (R01561, EC 2.4.2.1). Catalysed by purine-nucleoside phosphorylase: deoD; purine/pyrimidine-nucleoside phosphorylase: ppnP.
- AMP <=> Adenine. AMP + Diphosphate <=> Adenine + 5-Phospho-alpha-D-ribose 1-diphosphate (R00190, EC 2.4.2.7). Catalysed by adenine phosphoribosyltransferase: apt (TAN611_1126).
- ATP <=> AMP. ATP + H2O <=> AMP + Diphosphate (R00087, EC 3.6.1.9). Catalysed by nucleoside triphosphate diphosphatase: mazG.
- ATP <=> 3',5'-Cyclic AMP. ATP <=> 3',5'-Cyclic AMP + Diphosphate (R00089, EC 4.6.1.1). Catalysed by adenylate cyclase, class 1: cyaA.
- 3',5'-Cyclic AMP <=> AMP. 3',5'-Cyclic AMP + H2O <=> AMP (R00191, EC 3.1.4.17, 3.1.4.53). Catalysed by 3',5'-cyclic-nucleotide phosphodiesterase: cpdP; 3',5'-cyclic-AMP phosphodiesterase: cpdA (TAN611_4182).
- dATP <=> dADP. dATP + Pyruvate <=> dADP + Phosphoenolpyruvate (R01138, EC 2.7.1.40). Catalysed by pyruvate kinase: pykF, pykA.
- dADP <=> dAMP. ATP + dAMP <=> ADP + dADP (R01547, EC 2.7.4.3). Catalysed by adenylate kinase: adk.
- dAMP <=> Deoxyadenosine. dAMP + H2O <=> Deoxyadenosine + Orthophosphate (R02088, EC 3.1.3.5, 3.1.3.89). Catalysed by 5'-nucleotidase: nagD; 5'/3'-nucleotidase: surE; 5'-deoxynucleotidase: yfbR; 5'-nucleotidase / UDP-sugar diphosphatase: ushA.
- Deoxyadenosine <=> Deoxyinosine. Deoxyadenosine + H2O <=> Deoxyinosine + Ammonia (R02556, EC 3.5.4.4). Catalysed by adenosine deaminase: add.
- Deoxyadenosine <=> Adenine. Deoxyadenosine + Orthophosphate <=> Adenine + 2-Deoxy-D-ribose 1-phosphate (R02557, EC 2.4.2.1). Catalysed by purine-nucleoside phosphorylase: deoD.
- ATP <=> dATP. ATP + Formate <=> dATP + CO2 + H2O (R11634, EC 1.1.98.6). Catalysed by ribonucleoside-triphosphate reductase (formate): nrdD.
- L-Methionine <=> Methanethiol. L-Methionine + H2O <=> Methanethiol + Ammonia + 2-Oxobutanoate (R00654, EC 4.4.1.11). Catalysed by methionine-gamma-lyase: mdeA (TAN611_0824).
- Cob(I)yrinate a,c diamide <=> Adenosyl cobyrinate a,c diamide. Cob(I)yrinate a,c diamide + ATP <=> Adenosyl cobyrinate a,c diamide + Triphosphate (R05220, EC 2.5.1.17). Catalysed by cob(I)alamin adenosyltransferase: btuR.
- 1-(5'-Phosphoribosyl)-5-amino-4-imidazolecarboxamide <=> 5-Amino-4-imidazolecarboxyamide. 1-(5'-Phosphoribosyl)-5-amino-4-imidazolecarboxamide + Diphosphate <=> 5-Amino-4-imidazolecarboxyamide + 5-Phospho-alpha-D-ribose 1-diphosphate (R04378, EC 2.4.2.7). Catalysed by adenine phosphoribosyltransferase: apt.
- IMP <=> Inosine. ATP + Inosine <=> ADP + IMP (R01131, EC 2.7.1.73). Catalysed by inosine kinase: gsk.
- Hypoxanthine <=> Adenine. Adenine + H2O <=> Hypoxanthine + Ammonia (R01244, EC 3.5.4.2). Catalysed by adenine deaminase: ade (TAN611_1109).
- Hypoxanthine <=> Deoxyinosine. Deoxyinosine + Orthophosphate <=> Hypoxanthine + 2-Deoxy-D-ribose 1-phosphate (R02748, EC 2.4.2.1). Catalysed by purine-nucleoside phosphorylase: deoD.
- IMP <=> Hypoxanthine. IMP + Diphosphate <=> Hypoxanthine + 5-Phospho-alpha-D-ribose 1-diphosphate (R01132, EC 2.4.2.8). Catalysed by hypoxanthine phosphoribosyltransferase: hpt.
- IMP <=> GMP. IMP + Ammonia + NADP+ <=> GMP + NADPH + H+ (R01134, EC 1.7.1.7). Catalysed by GMP reductase: guaC (TAN611_0793).
- Dimethylallyl diphosphate <=> tRNA containing 6-isopentenyladenosine. Dimethylallyl diphosphate + tRNA adenine <=> Diphosphate + tRNA containing 6-isopentenyladenosine (R01122, EC 2.5.1.75). Catalysed by tRNA dimethylallyltransferase: miaA (TAN611_0396).
- 3-Methyl-2-oxobutanoic acid <=> L-Valine. L-Valine + Pyruvate <=> 3-Methyl-2-oxobutanoic acid + L-Alanine (R01215, EC 2.6.1.66). Catalysed by valine--pyruvate aminotransferase: avtA (TAN611_0019); alanine-synthesizing transaminase: yfbQ.
- 2-Oxobutanoate <=> Propanoyl-CoA. 2-Oxobutanoate + CoA <=> Propanoyl-CoA + Formate (R06987, EC 2.3.1.54). Catalysed by formate C-acetyltransferase: pflB.
- alpha-D-Glucose <=> D-Fructose (R00878, EC 5.3.1.5). Catalysed by xylose isomerase: xylA (TAN611_0055).
- D-Fructose <=> D-Fructose 6-phosphate. ATP + D-Fructose <=> ADP + D-Fructose 6-phosphate (R00760, EC 2.7.1.4). Catalysed by fructokinase: mak (TAN611_1035), scrK (TAN611_4148).
- D-Fructose 1-phosphate <=> Glycerone phosphate. D-Fructose 1-phosphate <=> Glycerone phosphate + D-Glyceraldehyde (R02568, EC 4.1.2.13). Catalysed by fructose-bisphosphate aldolase, class II: fbaA; fructose-bisphosphate aldolase, class I: fbaB.
- D-Fructose 1-phosphate <=> D-Fructose 1,6-bisphosphate. ATP + D-Fructose 1-phosphate <=> ADP + D-Fructose 1,6-bisphosphate (R13203, EC 2.7.1.56). Catalysed by 1-phosphofructokinase: fruK (TAN611_3192).
- D-Mannose <=> D-Mannose 6-phosphate. Protein N(pi)-phospho-L-histidine + D-Mannose <=> Protein histidine + D-Mannose 6-phosphate (R02630, EC 2.7.1.191). Catalysed by mannose PTS system EIIAB component: manX (TAN611_2811); mannose PTS system EIIC component: manY (TAN611_2812); mannose PTS system EIID component: manZ (TAN611_2813).
- D-Fructose <=> D-Fructose 1-phosphate. Protein N(pi)-phospho-L-histidine + D-Fructose <=> Protein histidine + D-Fructose 1-phosphate (R03232, EC 2.7.1.202). Catalysed by fructose PTS system EIIBC or EIIC component: fruA (TAN611_3191).
- alpha-D-Glucose <=> beta-D-Glucose (R01602, EC 5.1.3.3). Catalysed by aldose 1-epimerase: galM.
- beta-D-Glucose <=> beta-D-Glucose 6-phosphate. ATP + beta-D-Glucose <=> ADP + beta-D-Glucose 6-phosphate (R01600, EC 2.7.1.2). Catalysed by glucokinase: glk.
- alpha-D-Glucose 6-phosphate <=> alpha-D-Glucose. Protein N(pi)-phospho-L-histidine + D-Glucose <=> Protein histidine + alpha-D-Glucose 6-phosphate (R02738, EC 2.7.1.199). Catalysed by sugar PTS system EIIA component: crr (TAN611_3433); glucose PTS system EIICB or EIICBA component: ptsG (TAN611_1994); maltose/glucose PTS system EIICB component: malX (TAN611_2553); glucose PTS system EIICBA or EIICB component: ptsG (TAN611_1158).
- CTP <=> CMP. CTP + H2O <=> CMP + Diphosphate (R00515, EC 3.6.1.65, 3.6.1.9, 3.6.1.-). Catalysed by nucleoside triphosphate diphosphatase: mazG; nucleoside triphosphate pyrophosphatase: yhdE (TAN611_4330); (d)CTP diphosphatase: nudG (TAN611_2648).
- CMP <=> Cytosine. CMP + H2O <=> Cytosine + D-Ribose 5-phosphate (R00510, EC 3.2.2.10). Catalysed by pyrimidine/purine-5'-nucleotide nucleosidase: ppnN.
- CMP <=> Cytidine. CMP + H2O <=> Cytidine + Orthophosphate (R00511, EC 3.1.3.5). Catalysed by 5'-nucleotidase: nagD; 5'/3'-nucleotidase: surE; 5'-nucleotidase / UDP-sugar diphosphatase: ushA.
- Cytidine <=> Uridine. Cytidine + H2O <=> Uridine + Ammonia (R01878, EC 3.5.4.5). Catalysed by cytidine deaminase: cdd (TAN611_1596).
- Uridine <=> Uracil. Uridine + H2O <=> Uracil + D-Ribose (R01080, EC 3.2.2.3, 3.2.2.8). Catalysed by pyrimidine-specific ribonucleoside hydrolase: rihA (TAN611_1196).
- Uracil <=> Cytosine. Cytosine + H2O <=> Uracil + Ammonia (R00974, EC 3.5.4.1). Catalysed by cytosine/creatinine deaminase: codA (TAN611_4518).
- Cytidine <=> Cytosine. Cytidine + H2O <=> Cytosine + D-Ribose (R02137, EC 3.2.2.8). Catalysed by pyrimidine-specific ribonucleoside hydrolase: rihA.
- Cytidine <=> Cytosine. Cytidine + Orthophosphate <=> Cytosine + alpha-D-Ribose 1-phosphate (R02296, EC 2.4.2.2). Catalysed by purine/pyrimidine-nucleoside phosphorylase: ppnP.
- CMP <=> Cytidine. ATP + Cytidine <=> ADP + CMP (R00513, EC 2.7.1.48). Catalysed by uridine kinase: udk (TAN611_1603).
- CMP <=> Cytidine. UTP + Cytidine <=> UDP + CMP (R00516). Catalysed by uridine kinase: udk.
- CMP <=> Cytidine. GTP + Cytidine <=> GDP + CMP (R00517, EC 2.7.1.48). Catalysed by uridine kinase: udk.
- CMP <=> Cytidine. dATP + Cytidine <=> dADP + CMP (R01548). Catalysed by uridine kinase: udk.
- CMP <=> Cytidine. dGTP + Cytidine <=> dGDP + CMP (R02091). Catalysed by uridine kinase: udk.
- CMP <=> Cytidine. dCTP + Cytidine <=> dCDP + CMP (R02371). Catalysed by uridine kinase: udk.
- CMP <=> Cytidine. dUTP + Cytidine <=> dUDP + CMP (R02372). Catalysed by uridine kinase: udk.
- CDP <=> CMP. ATP + CMP <=> ADP + CDP (R00512, EC 2.7.4.25). Catalysed by CMP/dCMP kinase: cmk (TAN611_1733).
- dCTP <=> dCMP. dCTP + H2O <=> dCMP + Diphosphate (R01668, EC 3.6.1.65). Catalysed by (d)CTP diphosphatase: nudG.
- dCTP <=> dUTP. dCTP + H2O <=> dUTP + Ammonia (R02325, EC 3.5.4.13). Catalysed by dCTP deaminase: dcd (TAN611_1604).
- dUDP <=> dUMP. ATP + dUMP <=> ADP + dUDP (R02098, EC 2.7.4.9). Catalysed by dTMP kinase: tmk.
- dUTP <=> UTP. UTP + Formate <=> dUTP + CO2 + H2O (R11635, EC 1.1.98.6). Catalysed by ribonucleoside-triphosphate reductase (formate): nrdD.
- CTP <=> dCTP. CTP + Formate <=> dCTP + CO2 + H2O (R11636, EC 1.1.98.6). Catalysed by ribonucleoside-triphosphate reductase (formate): nrdD.
- L-Serine <=> D-Serine (R00589, EC 5.1.1.10). Catalysed by amino-acid racemase: ygeA.
- D-Serine <=> Pyruvate. D-Serine <=> Pyruvate + Ammonia (R00221, EC 4.3.1.18). Catalysed by D-serine dehydratase: dsdA (TAN611_2359).
- L-Serine <=> L-Cysteine. L-Serine + Hydrogen sulfide <=> L-Cysteine + H2O (R00891, EC 4.2.1.22). Catalysed by cystathionine beta-synthase: TAN611_1660.
- L-Serine <=> 5,10-Methylenetetrahydromethanopterin. L-Serine + 5,6,7,8-Tetrahydromethanopterin <=> 5,10-Methylenetetrahydromethanopterin + Glycine + H2O (R09099, EC 2.1.2.1). Catalysed by glycine hydroxymethyltransferase: glyA.
- Chitobiose <=> N-Acetyl-D-glucosamine. Chitobiose + H2O <=> 2 N-Acetyl-D-glucosamine (R00022, EC 3.2.1.52). Catalysed by beta-N-acetylhexosaminidase: nagZ (TAN611_2004); hexosaminidase: TAN611_0523, chb.
- Uroporphyrinogen I <=> Coproporphyrinogen I. Uroporphyrinogen I <=> Coproporphyrinogen I + 4 CO2 (R04972, EC 4.1.1.37). Catalysed by uroporphyrinogen decarboxylase: hemE.
- Heme <=> Heme O. Heme + H2O + trans,trans-Farnesyl diphosphate <=> Heme O + Diphosphate (R07411, EC 2.5.1.141). Catalysed by heme o synthase: cyoE (TAN611_1072).
- Hydroxyproline <=> L-1-Pyrroline-3-hydroxy-5-carboxylate. Hydroxyproline + NAD+ <=> L-1-Pyrroline-3-hydroxy-5-carboxylate + NADH + H+ (R03291, EC 1.5.1.2). Catalysed by pyrroline-5-carboxylate reductase: proC.
- Hydroxyproline <=> L-1-Pyrroline-3-hydroxy-5-carboxylate. Hydroxyproline + NADP+ <=> L-1-Pyrroline-3-hydroxy-5-carboxylate + NADPH + H+ (R03293, EC 1.5.1.2). Catalysed by pyrroline-5-carboxylate reductase: proC.
- alpha-D-Ribose 1-phosphate <=> D-Ribose 5-phosphate (R01057, EC 5.4.2.2, 5.4.2.7). Catalysed by phosphoglucomutase: pgm; phosphopentomutase: deoB (TAN611_0680).
- UMP <=> UTP. UTP + H2O <=> UMP + Diphosphate (R00662, EC 3.6.1.9, 3.6.1.-). Catalysed by nucleoside triphosphate diphosphatase: mazG; nucleoside triphosphate pyrophosphatase: yhdE.
- UMP <=> Uridine. UMP + H2O <=> Uridine + Orthophosphate (R00963, EC 3.1.3.5). Catalysed by 5'-nucleotidase: nagD; 5'/3'-nucleotidase: surE; 5'-nucleotidase / UDP-sugar diphosphatase: ushA.
- UMP <=> Uracil. UMP + Diphosphate <=> Uracil + 5-Phospho-alpha-D-ribose 1-diphosphate (R00966, EC 2.4.2.9). Catalysed by uracil phosphoribosyltransferase: upp (TAN611_3496).
- UMP <=> Uridine. UTP + Uridine <=> UDP + UMP (R00967). Catalysed by uridine kinase: udk.
- UMP <=> Uridine. GTP + Uridine <=> GDP + UMP (R00968, EC 2.7.1.48). Catalysed by uridine kinase: udk.
- UMP <=> Uridine. ITP + Uridine <=> IDP + UMP (R00970). Catalysed by uridine kinase: udk.
- UMP <=> Uridine. dGTP + Uridine <=> dGDP + UMP (R01880). Catalysed by uridine kinase: udk.
- UMP <=> Uridine. dTTP + Uridine <=> dTDP + UMP (R02097). Catalysed by uridine kinase: udk.
- UMP <=> Uridine. dCTP + Uridine <=> dCDP + UMP (R02327). Catalysed by uridine kinase: udk.
- UMP <=> Uridine. dUTP + Uridine <=> dUDP + UMP (R02332). Catalysed by uridine kinase: udk.
- UMP <=> Uracil. UMP + H2O <=> Uracil + D-Ribose 5-phosphate (R12955, EC 3.2.2.10). Catalysed by pyrimidine/purine-5'-nucleotide nucleosidase: ppnN.
- Riboflavin <=> FMN. FMN + H2O <=> Riboflavin + Orthophosphate (R00548, EC 3.1.3.102, 3.1.3.2). Catalysed by 4-phytase / acid phosphatase: TAN611_4821; acid phosphatase (class A): phoC (TAN611_2040); FMN hydrolase / 5-amino-6-(5-phospho-D-ribitylamino)uracil phosphatase: yigB.
- Thiamin diphosphate <=> Thiamin monophosphate. Thiamin diphosphate + H2O <=> Thiamin monophosphate + Orthophosphate (R00615, EC 3.6.1.-). Catalysed by ribosome biogenesis GTPase / thiamine phosphate phosphatase: rsgA.
- Thiamin diphosphate <=> Thiamin triphosphate. Thiamin diphosphate + ADP <=> Thiamin triphosphate + AMP (R11319, EC 2.7.4.3). Catalysed by adenylate kinase: adk.
- 1-Phosphatidyl-D-myo-inositol <=> Inositol 1-phosphate. 1-Phosphatidyl-D-myo-inositol + H2O <=> Inositol 1-phosphate + 1,2-Diacyl-sn-glycerol (R03332, EC 3.1.4.3). Catalysed by phospholipase C: plcN (TAN611_4146).
- 2,4,6/3,5-Pentahydroxycyclohexanone <=> 3D-3,5/4-Trihydroxycyclohexane-1,2-dione. 2,4,6/3,5-Pentahydroxycyclohexanone <=> 3D-3,5/4-Trihydroxycyclohexane-1,2-dione + H2O (R02782, EC 4.2.1.44). Catalysed by inosose dehydratase: iolE (TAN611_4576).
- 2-Polyprenyl-6-methoxyphenol <=> 2-Polyprenyl-6-methoxy-1,4-benzoquinone. 2-Polyprenyl-6-methoxyphenol + Oxygen <=> 2-Polyprenyl-6-methoxy-1,4-benzoquinone + H2O (R08773, EC 1.14.13.-). Catalysed by 2-octaprenyl-6-methoxyphenol hydroxylase: ubiH.
- 2-Polyprenyl-6-methoxy-1,4-benzoquinone <=> 2-Polyprenyl-3-methyl-6-methoxy-1,4-benzoquinone. 2-Polyprenyl-6-methoxy-1,4-benzoquinone + S-Adenosyl-L-methionine <=> 2-Polyprenyl-3-methyl-6-methoxy-1,4-benzoquinone + S-Adenosyl-L-homocysteine (R08774). Catalysed by demethylmenaquinone methyltransferase / 2-methoxy-6-polyprenyl-1,4-benzoquinol methylase: ubiE.
- 2-Polyprenyl-3-methyl-6-methoxy-1,4-benzoquinone <=> 2-Polyprenyl-3-methyl-5-hydroxy-6-methoxy-1,4-benzoquinone. 2-Polyprenyl-3-methyl-6-methoxy-1,4-benzoquinone + Reduced acceptor + Oxygen <=> 2-Polyprenyl-3-methyl-5-hydroxy-6-methoxy-1,4-benzoquinone + Acceptor + H2O (R08775, EC 1.14.13.-). Catalysed by 3-demethoxyubiquinol 3-hydroxylase: ubiF.
- Links Ubiquinol and Ubiquinone. 2 Ubiquinol + Oxygen + 4 H+ <=> 2 Ubiquinone + 2 H2O + 4 H+ (R11325, EC 7.1.1.7). Catalysed by cytochrome bd ubiquinol oxidase subunit II: TAN611_2848.
- Links Ubiquinol and Ubiquinone. 2 Ubiquinol + Oxygen + 8 H+ <=> 2 Ubiquinone + 2 H2O + 8 H+ (R11335, EC 7.1.1.3). Catalysed by cytochrome o ubiquinol oxidase subunit I: cyoB (TAN611_1075).
- L-Homocysteine <=> L-Methionine. S-Methyl-L-methionine + L-Homocysteine <=> 2 L-Methionine (R11063, EC 2.1.1.10). Catalysed by homocysteine S-methyltransferase: mmuM (TAN611_3451).
- meso-2,6-Diaminoheptanedioate <=> UDP-N-acetylmuramoyl-L-alanyl-gamma-D-glutamyl-meso-2,6-diaminopimelate. ATP + UDP-N-acetylmuramoyl-L-alanyl-D-glutamate + meso-2,6-Diaminoheptanedioate <=> ADP + Orthophosphate + UDP-N-acetylmuramoyl-L-alanyl-gamma-D-glutamyl-meso-2,6-diaminopimelate (R02788, EC 6.3.2.13). Catalysed by UDP-N-acetylmuramoyl-L-alanyl-D-glutamate--2,6-diaminopimelate ligase: murE (TAN611_0774).
- UDP-N-acetylmuramoyl-L-alanyl-gamma-D-glutamyl-meso-2,6-diaminopimelate <=> UDP-N-acetylmuramoyl-L-alanyl-D-glutamyl-6-carboxy-L-lysyl-D-alanyl-D-alanine. ATP + UDP-N-acetylmuramoyl-L-alanyl-gamma-D-glutamyl-meso-2,6-diaminopimelate + D-Alanyl-D-alanine <=> ADP + Orthophosphate + UDP-N-acetylmuramoyl-L-alanyl-D-glutamyl-6-carboxy-L-lysyl-D-alanyl-D-alanine (R04617, EC 6.3.2.10). Catalysed by UDP-N-acetylmuramoyl-tripeptide--D-alanyl-D-alanine ligase: murF (TAN611_0775).
- UDP-N-acetylmuramoyl-L-alanyl-D-glutamyl-6-carboxy-L-lysyl-D-alanyl-D-alanine <=> Undecaprenyl-diphospho-N-acetylmuramoyl-L-alanyl-D-glutamyl-meso-2,6-diaminopimeloyl-D-alanyl-D-alanine. UDP-N-acetylmuramoyl-L-alanyl-D-glutamyl-6-carboxy-L-lysyl-D-alanyl-D-alanine + di-trans,poly-cis-Undecaprenyl phosphate <=> UMP + Undecaprenyl-diphospho-N-acetylmuramoyl-L-alanyl-D-glutamyl-meso-2,6-diaminopimeloyl-D-alanyl-D-alanine (R05630, EC 2.7.8.13). Catalysed by phospho-N-acetylmuramoyl-pentapeptide-transferase: mraY (TAN611_0776).
- Undecaprenyl-diphospho-N-acetylmuramoyl-L-alanyl-D-glutamyl-meso-2,6-diaminopimeloyl-D-alanyl-D-alanine <=> Undecaprenyl-diphospho-N-acetylmuramoyl-(N-acetylglucosamine)-L-alanyl-D-glutamyl-meso-2,6-diaminopimeloyl-D-alanyl-D-alanine. Undecaprenyl-diphospho-N-acetylmuramoyl-L-alanyl-D-glutamyl-meso-2,6-diaminopimeloyl-D-alanyl-D-alanine + UDP-N-acetyl-alpha-D-glucosamine <=> Undecaprenyl-diphospho-N-acetylmuramoyl-(N-acetylglucosamine)-L-alanyl-D-glutamyl-meso-2,6-diaminopimeloyl-D-alanyl-D-alanine + UDP (R05032, EC 2.4.1.227). Catalysed by UDP-N-acetylglucosamine--N-acetylmuramyl-(pentapeptide) pyrophosphoryl-undecaprenol N-acetylglucosamine transferase: murG (TAN611_0779).
- UDP-glucose <=> D-Glucose 1-phosphate. UDP-glucose + H2O <=> UMP + D-Glucose 1-phosphate (R00287, EC 3.6.1.9). Catalysed by nucleoside triphosphate diphosphatase: mazG.
- Sucrose <=> D-Glucose + D-Fructose. Sucrose + H2O <=> D-Fructose + D-Glucose (R00801, EC 3.2.1.20, 3.2.1.26). Catalysed by alpha-glucosidase: malZ (TAN611_1048); beta-fructofuranosidase: cscA (TAN611_2069), scrB (TAN611_4151).
- UDP-glucose <=> Cellulose. UDP-glucose + Cellulose <=> UDP + Cellulose (R02889, EC 2.4.1.12). Catalysed by cellulose synthase (UDP-forming): bcsA (TAN611_0109).
- Cellobiose <=> D-Glucose. Cellobiose + H2O <=> 2 D-Glucose (R00306, EC 3.2.1.21). Catalysed by beta-glucosidase: bglX.
- Cellodextrin <=> Cellobiose. Cellodextrin + (n-2) H2O <=> (n-2) D-Glucose + Cellobiose (R02887, EC 3.2.1.21). Catalysed by beta-glucosidase: bglX.
- beta-D-Glucoside <=> D-Glucose. beta-D-Glucoside + H2O <=> D-Glucose + ROH (R03527, EC 3.2.1.21). Catalysed by beta-glucosidase: bglX.
- D-Glucarate <=> 5-Dehydro-4-deoxy-D-glucarate. D-Glucarate <=> 5-Dehydro-4-deoxy-D-glucarate + H2O (R02752, EC 4.2.1.40). Catalysed by glucarate dehydratase: gudD (TAN611_0812).
- 5-Dehydro-4-deoxy-D-glucarate <=> 2-Hydroxy-3-oxopropanoate. 5-Dehydro-4-deoxy-D-glucarate <=> Pyruvate + 2-Hydroxy-3-oxopropanoate (R02754, EC 4.1.2.20). Catalysed by 2-dehydro-3-deoxyglucarate aldolase: garL.
- D-Glucarate <=> 2-Dehydro-3-deoxy-D-glucarate. D-Glucarate <=> 2-Dehydro-3-deoxy-D-glucarate + H2O (R08056, EC 4.2.1.40). Catalysed by glucarate dehydratase: gudD.
- L-Arabinose <=> L-Ribulose (R01761, EC 5.3.1.4). Catalysed by L-arabinose isomerase: araA (TAN611_2575).
- O-Succinyl-L-homoserine <=> 2-Oxobutanoate. O-Succinyl-L-homoserine + H2O <=> 2-Oxobutanoate + Succinate + Ammonia (R00999, EC 2.5.1.48). Catalysed by cystathionine gamma-synthase: metB.
- O-Succinyl-L-homoserine <=> L-Homocysteine. O-Succinyl-L-homoserine + Hydrogen sulfide <=> L-Homocysteine + Succinate (R01288, EC 2.5.1.48). Catalysed by cystathionine gamma-synthase: metB.
- Toluate <=> cis-1,2-Dihydroxy-4-methylcyclohexa-3,5-diene-1-carboxylate. Toluate + Oxygen + NADPH + H+ <=> cis-1,2-Dihydroxy-4-methylcyclohexa-3,5-diene-1-carboxylate + NADP+ (R05291, EC 1.14.12.-). Catalysed by benzoate/toluate 1,2-dioxygenase subunit alpha: cbdA; benzoate/toluate 1,2-dioxygenase subunit beta: benB; benzoate/toluate 1,2-dioxygenase reductase component: xylZ.
- cis-1,2-Dihydroxy-4-methylcyclohexa-3,5-diene-1-carboxylate <=> 4-Methylcatechol. cis-1,2-Dihydroxy-4-methylcyclohexa-3,5-diene-1-carboxylate + NADP+ <=> 4-Methylcatechol + CO2 + NADPH + H+ (R05293, EC 1.3.1.67). Catalysed by dihydroxycyclohexadiene carboxylate dehydrogenase: xylL.
- Indolepyruvate <=> Indole-3-acetaldehyde. Indolepyruvate <=> Indole-3-acetaldehyde + CO2 (R01974, EC 4.1.1.74). Catalysed by indolepyruvate decarboxylase: ipdC (TAN611_3397).
- Phenylacetyl-CoA <=> Phenylacetic acid. Phenylacetyl-CoA + H2O <=> Phenylacetic acid + CoA (R09840, EC 3.1.2.-). Catalysed by acyl-CoA thioesterase: paaI (TAN611_3060).
- 3-Oxoadipyl-CoA <=> 3-Oxoadipate. Succinyl-CoA + 3-Oxoadipate <=> Succinate + 3-Oxoadipyl-CoA (R02990, EC 2.8.3.6). Catalysed by 3-oxoadipate CoA-transferase, alpha subunit: atoD (TAN611_3013); 3-oxoadipate CoA-transferase, beta subunit: atoA (TAN611_3014).
- 3,4-Dihydroxyphenylacetaldehyde <=> 3,4-Dihydroxyphenylacetate. 3,4-Dihydroxyphenylacetaldehyde + NAD+ + H2O <=> 3,4-Dihydroxyphenylacetate + NADH + H+ (R03300, EC 1.2.1.39). Catalysed by phenylacetaldehyde dehydrogenase: feaB.
- 3-Hydroxyanthranilate <=> Cinnavalininate. 2 3-Hydroxyanthranilate + 4 Oxygen <=> Cinnavalininate + 2 Superoxide + 2 Hydrogen peroxide + 2 H+ (R02670, EC 1.11.1.21, 1.11.1.6). Catalysed by catalase: katA (TAN611_3271); catalase-peroxidase: katG.
- Nicotinate D-ribonucleotide <=> Nicotinate. Nicotinate D-ribonucleotide + Diphosphate + ADP + Orthophosphate <=> Nicotinate + 5-Phospho-alpha-D-ribose 1-diphosphate + ATP + H2O + H+ (R01724, EC 6.3.4.21). Catalysed by nicotinate phosphoribosyltransferase: pncB (TAN611_1759).
- Nicotinate <=> Nicotinamide. Nicotinamide + H2O <=> Nicotinate + Ammonia (R01268, EC 3.5.1.19). Catalysed by nicotinamidase/pyrazinamidase: pncA (TAN611_2656).
- Nicotinate D-ribonucleotide <=> Deamino-NAD+. Deamino-NAD+ + H2O <=> AMP + Nicotinate D-ribonucleotide (R03004, EC 3.6.1.22, 3.6.1.9). Catalysed by NAD+ diphosphatase: nudC (TAN611_0261); nucleoside triphosphate diphosphatase: mazG.
- Nicotinate D-ribonucleotide <=> Nicotinate D-ribonucleoside. Nicotinate D-ribonucleotide + H2O <=> Nicotinate D-ribonucleoside + Orthophosphate (R03346, EC 3.1.3.5). Catalysed by 5'-nucleotidase: nagD; 5'/3'-nucleotidase: surE; 5'-nucleotidase / UDP-sugar diphosphatase: ushA.
- Nicotinate D-ribonucleoside <=> Nicotinate. Nicotinate D-ribonucleoside + Orthophosphate <=> Nicotinate + alpha-D-Ribose 1-phosphate + H+ (R02295, EC 2.4.2.1). Catalysed by purine-nucleoside phosphorylase: deoD.
- NAD+ <=> NADP+. ATP + NAD+ <=> ADP + NADP+ (R00104, EC 2.7.1.23). Catalysed by NAD+ kinase: yfjB (TAN611_3650).
- NAD+ <=> NADP+. NADPH + NAD+ <=> NADP+ + NADH (R00112, EC 1.6.1.1). Catalysed by NAD(P) transhydrogenase: sthA (TAN611_4645).
